Murein Recycling in Lactobacillus hilgardii DSM 20176 ATCC 8290
Subsystem of EMBL GEMs Lactobacillus hilgardii DSM 20176 ATCC 8290, a genome-scale metabolic model of Lactobacillus hilgardii DSM 20176 ATCC 8290. It holds 3 reactions.
The model file names no subsystems; reactions are grouped by the subsystem or pathway that their identifiers have in BiGG, VMH, KEGG or MetaCyc, so a group may be only a fragment of its pathway.

- H2O + Two disacharide linked murein units, tetrapeptide corsslinked tetrapeptide (A2pm->D-ala) (middle of chain) => Two linked disacharide tetrapeptide murein units (uncrosslinked, middle of chain) in the periplasm. Murein D,D-endopeptidase (murein4px4p) (periplasm), no gene assigned.
- Two linked disacharide tetrapeptide murein units (uncrosslinked, middle of chain) => 2 N-Acetyl-D-glucosamine(anhydrous)N-Acetylmuramyl-tetrapeptide in the periplasm. Murein lytic transglycosylase (murein4p4p) (periplasm), no gene assigned.
- N-Acetyl-D-glucosamine(anhydrous)N-Acetylmuramyl-tetrapeptide + H2O => L-alanine-D-glutamate-meso-2,6-diaminoheptanedioate-D-alanine + N-Acetyl-D-glucosamine(anhydrous)N-Acetylmuramic acid in the periplasm. N-Acetyl-D-glucosamine(anhydrous)N-Acetylmuramyl-tetrapeptide amidase (periplasm), no gene assigned.